Pathway: Sulfur cycle - Ferroglobus placidus
KEGG pathway fpl01320
Organism: Ferroglobus placidus (Prokaryotes > Archaea > Methanobacteriota > Ferroglobus)
Derived from the reference map by orthology, which does not show that the pathway is active here.
Class: Pathway map

Dissimilatory sulfate reduction, sulfate => H2S (module M00596, partly present):
1. Sulfate => Adenylyl sulfate. ATP + Sulfate <=> Diphosphate + Adenylyl sulfate (R00529, EC 2.7.7.4). Catalysed by sulfate adenylyltransferase: Ferp_2216, Ferp_2432.
2. Adenylyl sulfate => Sulfite. AMP + Sulfite + FAD <=> Adenylyl sulfate + FADH2 (R08553, EC 1.8.99.2). Catalysed by adenylylsulfate reductase, subunit A: Ferp_2218; adenylylsulfate reductase, subunit B: Ferp_2217.
3. Sulfite => Protein-trisulfide. Reaction R00861. No gene is listed for this step.
4. Protein-trisulfide => Hydrogen sulfide. Hydrogen sulfide + Protein dithiol + 2 p-Benzoquinone <=> Protein-trisulfide + 2 Hydroquinone (R13227, EC 1.8.5.10). Catalysed by [DsrC]-trisulfide reductase subunit M: Ferp_1088.

Further reactions:
* Adenylyl sulfate => 3'-Phosphoadenylyl sulfate. ATP + Adenylyl sulfate <=> ADP + 3'-Phosphoadenylyl sulfate (R00509, EC 2.7.1.25). Catalysed by adenylylsulfate kinase: Ferp_2429.
* Links Hydrogen sulfide and Sulfur. Hydrogen sulfide + NAD+ <=> Sulfur + NADH + H+ (R10419, EC 1.8.1.18). Catalysed by CoA-dependent NAD(P)H sulfur oxidoreductase: Ferp_0243, Ferp_1513.
* Links Hydrogen sulfide and Sulfur. Hydrogen sulfide + NADP+ <=> Sulfur + NADPH + H+ (R10438, EC 1.8.1.18). Catalysed by CoA-dependent NAD(P)H sulfur oxidoreductase: Ferp_0243, Ferp_1513.
* Links Tetrathionate and Thiosulfate. Tetrathionate + 2 e- <=> 2 Thiosulfate (R10150). Catalysed by tetrathionate reductase subunit B: Ferp_1268.

Other genes on the map:
* Ferp_2220: nitrite and sulphite reductase 4Fe-4S region [K00392; EC 1.8.7.1]

Modules complete in this genome:
* Sulfur reduction, sulfur => sulfide (M00986)
